Path2Models BMID000000140381: Reactions with no subsystem (part 5 of 6)
Organism: Leptothrix cholodnii (strain ATCC 51168 / LMG 8142 / SP-6)
858 reactions and 693 genes.

587. MNXR14612_i, EC 2.7.7.48, 2.7.7.6
   diphosphate(3-) + RNA <-> RNA + ribonucleoside triphosphate  (intracellular)
   Genes: MetaCyc_GHYL_3915_MONOMER or MetaCyc_GHYL_3916_MONOMER or MetaCyc_GHYL_3976_MONOMER

588. MNXR17217_i, EC 2.7.7.56, 2.7.7.8
   RNA + ribonucleoside diphosphate <-> RNA + phosphate  (intracellular)
   Genes: MetaCyc_GHYL_1515_MONOMER or MetaCyc_GHYL_714_MONOMER

589. MNXR61660_i, EC 3.1.27.1, 3.1.27.5
   RNA + H2O <-> a 3' phosphooligonucleotide + nucleoside 3'-phosphate  (intracellular)
   Genes: MetaCyc_GHYL_599_MONOMER or MetaCyc_GHYL_1980_MONOMER or MetaCyc_GHYL_4033_MONOMER

590. ATP:nucleoside-diphosphate phosphotransferase, EC 2.7.4.6
   H(+) + ATP + ribonucleoside diphosphate <-> ribonucleoside triphosphate + ADP  (intracellular)
   Genes: MetaCyc_GHYL_2919_MONOMER

591. MNXR62640_i, EC 2.5.1.3
   2 H(+) + 2-Methyl-4-amino-5-hydroxymethylpyrimidine diphosphate + 2-(2-carboxy-4-methylthiazol-5-yl)ethyl phosphate <-> diphosphate(3-) + CO(2) + thiamine(1+) monophosphate(2-)  (intracellular)
   Genes: MetaCyc_GHYL_2240_MONOMER

592. MNXR11510_i, EC 6.3.4.6
   2 H(+) + urea-1-carboxylate + ADP + phosphate <-> urea + CO(2) + H2O + ATP  (intracellular)
   Genes: MetaCyc_GHYL_3076_MONOMER

593. MNXR64061_i, EC 6.4.1.3
   H(+) + 2-carboxyl-cerotoyl-CoA <-> hexacosanoyl-CoA + CO(2)  (intracellular)
   Genes: MetaCyc_GHYL_2152_MONOMER

594. MNXR20832_i, EC 1.14.13.1
   2 H(+) + NADH(2-) + 5-methylsalicylate + dioxygen <-> CO(2) + H2O + NAD(+) + 4-methylcatechol  (intracellular)
   Genes: MetaCyc_GHYL_3717_MONOMER

595. MNXR24085_i, EC 1.14.13.1
   2 H(+) + NADH(2-) + 5-chlorosalicylate + dioxygen <-> CO(2) + H2O + 4-chlorocatechol + NAD(+)  (intracellular)
   Genes: MetaCyc_GHYL_3717_MONOMER

596. MNXR24084_i, EC 1.14.13.1
   2 H(+) + NADH(2-) + 4-chlorosalicylate + dioxygen <-> CO(2) + H2O + 4-chlorocatechol + NAD(+)  (intracellular)
   Genes: MetaCyc_GHYL_3717_MONOMER

597. MNXR23952_i, EC 1.3.1.9
   H(+) + NADH(2-) + a trans dodec-2-enoyl-[acp] <-> a dodecanoyl-[acp] + NAD(+)  (intracellular)

598. MNXR23951_i, EC 1.3.1.9
   H(+) + NADH(2-) + a trans-Δ2-decenoyl-[acp] <-> a decanoyl-[acp] + NAD(+)  (intracellular)

599. MNXR23950_i, EC 1.3.1.9
   H(+) + NADH(2-) + a trans oct-2-enoyl-[acp] <-> an octanoyl-[acp] + NAD(+)  (intracellular)

600. MNXR23949_i, EC 1.3.1.9
   H(+) + NADH(2-) + a trans hex-2-enoyl-[acp] <-> a hexanoyl-[acp] + NAD(+)  (intracellular)

601. MNXR23948_i, EC 1.3.1.9
   H(+) + NADH(2-) + a crotonyl-[acp] <-> a butyryl-[acp] + NAD(+)  (intracellular)

602. RXN-13872
   NAD(+) <-> cyclic ADP-ribose: C15H20N5O13P2 + nicotinamide  (intracellular)

603. RXN-13873
   cyclic ADP-ribose: C15H20N5O13P2 + H2O <-> ADP-D-ribose + H(+)  (intracellular)

604. MNXR64215_i, EC 1.1.1.-
   H2O + 2 NAD(+) + UDP-N-acetyl-alpha-D-mannosamine <-> 3 H(+) + 2 NADH(2-) + UDP-N-acetyl-beta-D-mannosaminouronate  (intracellular)
   Genes: MetaCyc_GHYL_648_MONOMER

605. MNXR56888_i, EC 2.4.1.180
   H(+) + UDP + beta-D-ManNAcA-(1->4)-alpha-D-GlcNAc-1-diphospho-ditrans,octacis-undecaprenol <-> N-acetyl-D-glucosaminyldiphospho-ditrans,octacis-undecaprenol + UDP-N-acetyl-beta-D-mannosaminouronate  (intracellular)
   Genes: MetaCyc_GHYL_641_MONOMER

606. UDP-N-acetyl-D-mannosamine:N-acetyl-beta-D-glucosaminyldiphosphoundecaprenol beta-1,4-N-acetylmannosaminyltransferase, EC 2.4.1.187
   H(+) + UDP + N-acetyl-beta-D-mannosaminyl-(1->4)-N-acetyl-D-glucosaminyl undecaprenyl diphosphate <-> N-acetyl-D-glucosaminyldiphospho-ditrans,octacis-undecaprenol + UDP-N-acetyl-alpha-D-mannosamine  (intracellular)
   Genes: MetaCyc_GHYL_641_MONOMER

607. UDP-N-acetyl-D-glucosamine:undecaprenyl-phosphate N-acetyl-D-glucosamine phosphotransferase, EC 2.7.8.33
   UDP-N-acetyl-alpha-D-glucosamine(2-) + ditrans,octacis-undecaprenyl phosphate <-> N-acetyl-D-glucosaminyldiphospho-ditrans,octacis-undecaprenol + UMP(2-)  (intracellular)
   Genes: MetaCyc_GHYL_625_MONOMER

608. MNXR61617_i, EC 2.7.8.6
   UMP(2-) + α-D-galactosyl-diphosphoundecaprenol <-> ditrans,octacis-undecaprenyl phosphate + UDP-alpha-D-galactose  (intracellular)
   Genes: MetaCyc_GHYL_1413_MONOMER or MetaCyc_GHYL_2355_MONOMER or MetaCyc_GHYL_3558_MONOMER

609. MNXR37458_i, EC 2.7.8.31
   UDP-D-glucose(2-) + ditrans,octacis-undecaprenyl phosphate <-> α-D-glucopyranosyl-diphosphoundecaprenol + UMP(2-)  (intracellular)
   Genes: MetaCyc_GHYL_2759_MONOMER

610. MNXR62269_i, EC 2.7.8.-
   UDP-N-acetylmuramoyl-L-alanyl-D-glutamyl-6-carboxy-L-lysyl-D-alanyl-D-alanine + trans,octacis-decaprenyl phosphate <-> N-acetylmuramoyl-pentapeptide-diphospho-decaprenol + UMP(2-)  (intracellular)
   Genes: MetaCyc_GHYL_524_MONOMER

611. MNXR62270_i, EC 2.4.1.227
   H(+) + N-acetylglucosamine--N-acetylmuramyl-(pentapeptide) pyrophosphoryl-decaprenol + UDP <-> N-acetylmuramoyl-pentapeptide-diphospho-decaprenol + UDP-N-acetyl-alpha-D-glucosamine(2-)  (intracellular)
   Genes: MetaCyc_GHYL_527_MONOMER

612. MNXR62354_i, EC 2.4.1.227
   H(+) + N-acetylmuramoyl-L-alanyl-D-glutamyl-L-lysyl-D-alanine-diphosphoundecaprenyl-N-acetylglucosamine + UDP <-> N-acetylmuramoyl-L-alanyl-γ-D-glutamyl-L-lysyl- D-alanyl-diphosphoundecaprenol + UDP-N-acetyl-alpha-D-glucosamine(2-)  (intracellular)
   Genes: MetaCyc_GHYL_527_MONOMER

613. MNXR37391_i, EC 2.7.8.13
   ditrans,octacis-undecaprenyl phosphate + UDP-N-acetylmuramoyl-L-alanyl-γ-D-glutamyl-L-lysyl-D-alanine <-> N-acetylmuramoyl-L-alanyl-γ-D-glutamyl-L-lysyl- D-alanyl-diphosphoundecaprenol + UMP(2-)  (intracellular)
   Genes: MetaCyc_GHYL_524_MONOMER

614. MNXR36198_i, EC 2.7.8.13
   UDP-N-acetylmuramoyl-L-alanyl-gamma-D-glutamyl-L-lysyl-D-alanyl-D-alanine(3-) + ditrans,octacis-undecaprenyl phosphate <-> undecaprenyldiphosphonato-N-acetylmuramoyl-L-alanyl-D-gamma-glutamyl-L-lysyl-D-alanyl-D-alanine + UMP(2-)  (intracellular)
   Genes: MetaCyc_GHYL_524_MONOMER

615. MNXR63879_i, EC 2.4.1.44
   H(+) + UDP + galactosyl-glucosyl-(heptosyl)3-Kdo2-lipid A-bisphosphate <-> UDP-alpha-D-galactose + glucosyl-(heptosyl)3-Kdo2-lipid A-bisphosphate  (intracellular)

616. MNXR37957_i, EC 2.7.1.-
   H(+) + ADP + glucosyl-(heptosyl)3-Kdo2-lipid A-bisphosphate <-> ATP + glucosyl-(heptosyl)3-Kdo2-lipid A-phosphate  (intracellular)

617. MNXR37956_i, EC 2.4.-.-
   H(+) + ADP + glucosyl-(heptosyl)3-Kdo2-lipid A-phosphate <-> ADP-L-glycero-beta-D-manno-heptose + glucosyl-(heptosyl)2-Kdo2-lipid A-phosphate  (intracellular)

618. MNXR37955_i, EC 2.7.1.-
   H(+) + ADP + glucosyl-(heptosyl)2-Kdo2-lipid A-phosphate <-> ATP + glucosyl-(heptosyl)2-Kdo2-lipid A  (intracellular)

619. MNXR63878_i, EC 2.4.1.-
   H(+) + UDP + glucosyl-(heptosyl)2-Kdo2-lipid A <-> UDP-D-glucose(2-) + (heptosyl)2-Kdo2-lipid A  (intracellular)

620. MNXR37951_i, EC 2.-.-.-
   H(+) + ADP + (heptosyl)2-Kdo2-lipid A <-> ADP-L-glycero-beta-D-manno-heptose + heptosyl-Kdo2-lipid A  (intracellular)

621. MNXR37961_i, EC 2.4.-.-
   H(+) + ADP + lipid A-core <-> ADP-L-glycero-beta-D-manno-heptose + galactosyl-(glucosyl)3-(heptosyl)3-Kdo2-lipid A-bisphosphate  (intracellular)

622. MNXR63881_i, EC 2.4.1.58
   H(+) + UDP + galactosyl-(glucosyl)3-(heptosyl)3-Kdo2-lipid A-bisphosphate <-> UDP-D-glucose(2-) + galactosyl-(glucosyl)2-(heptosyl)3-Kdo2-lipid A-bisphosphate  (intracellular)

623. MNXR63880_i, EC 2.4.1.73
   H(+) + UDP + galactosyl-(glucosyl)2-(heptosyl)3-Kdo2-lipid A-bisphosphate <-> UDP-D-glucose(2-) + galactosyl-glucosyl-(heptosyl)3-Kdo2-lipid A-bisphosphate  (intracellular)

624. MNXR61899_i, EC 2.4.1.12
   cellulose + UDP <-> cellulose + UDP-D-glucose(2-)  (intracellular)
   Genes: MetaCyc_GHYL_2104_MONOMER or MetaCyc_GHYL_2108_MONOMER

625. MNXR49662_i, EC 3.2.1.4
   cellodextrin <-> cellulose + H2O  (intracellular)
   Genes: MetaCyc_GHYL_816_MONOMER or MetaCyc_GHYL_2380_MONOMER or MetaCyc_GHYL_3285_MONOMER or MetaCyc_GHYL_4385_MONOMER or MetaCyc_GHYL_2105_MONOMER

626. MNXR24189_i
   H(+) + heptosyl-Kdo2-lipid IVA + ADP <-> (KDO)2-lipid IVA + ADP-L-glycero-beta-D-manno-heptose  (intracellular)
   Genes: MetaCyc_GHYL_979_MONOMER

627. MNXR37953_i, EC 2.4.-.-
   2 H(+) + ADP-L-glycero-beta-D-manno-heptose + Kdo2-lipid A(6-) <-> ADP + heptosyl-Kdo2-lipid A  (intracellular)
   Genes: MetaCyc_GHYL_979_MONOMER

628. MNXR23934_i, EC 1.3.1.9
   H(+) + NADH(2-) + a trans-octadec-2-enoyl-[acp] <-> a stearoyl-[acp] + NAD(+)  (intracellular)

629. MNXR63775_i, EC 3.1.2.14
   H2O + a stearoyl-[acp] <-> H(+) + stearate + holo-[acyl-carrier protein]  (intracellular)

630. MNXR37887_i, EC 3.1.2.14
   H2O + a palmitoyl-[acp] <-> H(+) + palmitate + holo-[acyl-carrier protein]  (intracellular)

631. MNXR22554_i, EC 3.5.3.1
   H(+) + urea + L-canaline <-> L-canavanine + H2O  (intracellular)
   Genes: MetaCyc_GHYL_2132_MONOMER

632. MNXR22215_i
   2 Fe(2+) + 2 dioxygen <-> 2 Fe(3+) + 2 superoxide  (intracellular)

633. MNXR62621_i
   H(+) + Fe(2+) + hydrogen peroxide <-> Fe(3+) + H2O + hydroxyl  (intracellular)

634. MNXR62372_i
   H(+) + 8-oxo-dGTP <-> dGTP(3-) + hydroxyl  (intracellular)

635. MNXR62371_i
   H(+) + 8-oxo-GTP <-> GTP + hydroxyl  (intracellular)

636. superoxide:superoxide oxidoreductase, EC 1.15.1.1
   2 H(+) + 2 superoxide <-> hydrogen peroxide + dioxygen  (intracellular)
   Genes: MetaCyc_GHYL_2593_MONOMER

637. RXN-13907
   L-phenylalanine + 10-formyltetrahydrofolate(2-) + dioxygen <-> L-tyrosine zwitterion + 10-formyltetrahydrofolate-4a-carbinolamine: C20H21N7O8  (intracellular)
   Genes: MetaCyc_GHYL_2080_MONOMER

638. L-phenylalanine,tetrahydrobiopterin:oxygen oxidoreductase(4-hydroxylating), EC 1.14.16.1
   5,6,7,8-tetrahydrobiopterin + dioxygen + L-phenylalanine <-> 4a-hydroxytetrahydrobiopterin + L-tyrosine zwitterion  (intracellular)
   Genes: MetaCyc_GHYL_2080_MONOMER

639. MNXR21314_i, EC 1.13.11.2
   H(+) + 2-hydroxy-6-oxohepta-2,4-dienoate <-> 3-methylcatechol + dioxygen  (intracellular)
   Genes: MetaCyc_GHYL_3403_MONOMER

640. MNXR11020_i, EC 1.1.3.6
   cholesterol + dioxygen <-> hydrogen peroxide + cholest-5-en-3-one  (intracellular)
   Genes: MetaCyc_GHYL_3237_MONOMER

641. MNXR22310_i, EC 5.3.3.1
   cholest-4-en-3-one <-> cholest-5-en-3-one  (intracellular)
   Genes: MetaCyc_GHYL_3237_MONOMER

642. MNXR19333_i, EC 1.13.12.16
   nitroethane + dioxygen <-> nitrite + acetaldehyde + MNXM9214_i  (intracellular)
   Genes: MetaCyc_GHYL_2574_MONOMER or MetaCyc_GHYL_3052_MONOMER or MetaCyc_GHYL_4436_MONOMER

643. MNXR9226_i, EC 3.7.1.12
   H2O + cobalt-precorrin-5A <-> H(+) + cobalt-precorrin-5B + acetaldehyde  (intracellular)

644. MNXR9218_i, EC 2.1.1.195
   2 H(+) + S-adenosyl-L-homocysteine + cobalt-precorrin-6A <-> S-adenosyl-L-methionine + cobalt-precorrin-5B  (intracellular)

645. MNXR37817_i, EC 2.1.1.133
   S-adenosyl-L-homocysteine + cobalt-precorrin-5A <-> S-adenosyl-L-methionine + cobalt-precorrin-4  (intracellular)
   Genes: MetaCyc_GHYL_1459_MONOMER

646. MNXR37816_i, EC 2.1.1.131
   H(+) + S-adenosyl-L-methionine + cobalt-precorrin-3 <-> S-adenosyl-L-homocysteine + cobalt-precorrin-4  (intracellular)

647. MNXR37815_i, EC 2.1.1.151
   H(+) + S-adenosyl-L-homocysteine + cobalt-precorrin-3 <-> S-adenosyl-L-methionine + cobalt-precorrin-2  (intracellular)

648. MNXR24116_i
   H(+) + S-adenosyl-L-homocysteine + a [protein]-N5-methyl-L-glutamine <-> S-adenosyl-L-methionine + a [protein]-L-glutamine  (intracellular)
   Genes: MetaCyc_GHYL_585_MONOMER

649. MNXR57399_i, EC 2.1.1.189
   H(+) + 5-methyluracil747 in 23S rRNA + S-adenosyl-L-homocysteine <-> uracil747 in 23S rRNA + S-adenosyl-L-methionine  (intracellular)
   Genes: MetaCyc_GHYL_1948_MONOMER

650. MNXR49698_i, EC 2.1.1.-
   S-adenosyl-L-homocysteine + a methylated methyl acceptor <-> S-adenosyl-L-methionine + a demethylated methyl acceptor  (intracellular)

651. MNXR23725_i, EC 2.1.1.64
   H(+) + S-adenosyl-L-homocysteine + ubiquinol-10 <-> S-adenosyl-L-methionine + 3-demethylubiquinol-10  (intracellular)
   Genes: MetaCyc_GHYL_968_MONOMER

652. MNXR1632_i, EC 2.1.1.64
   H(+) + S-adenosyl-L-homocysteine + ubiquinol-8 <-> S-adenosyl-L-methionine + 3-demethylubiquinol-8  (intracellular)
   Genes: MetaCyc_GHYL_3003_MONOMER or MetaCyc_GHYL_968_MONOMER

653. MNXR23718_i, EC 2.1.1.64
   H(+) + ubiquinol-7 + S-adenosyl-L-homocysteine <-> S-adenosyl-L-methionine + 3-demethylubiquinol-7  (intracellular)

654. MNXR35271_i, EC 2.1.1.64
   H(+) + S-adenosyl-L-homocysteine + ubiquinol-9 <-> S-adenosyl-L-methionine + 3-demethylubiquinol-9  (intracellular)

655. MNXR13760_i, EC 2.1.1.64
   H(+) + S-adenosyl-L-homocysteine + ubiquinol-6 <-> S-adenosyl-L-methionine + 3-demethylubiquinol-6  (intracellular)
   Genes: MetaCyc_GHYL_968_MONOMER

656. MNXR24120_i, EC 2.4.99.17
   2 H(+) + an epoxyqueuosine34 in tRNA + adenine + L-methionine zwitterion <-> a 7-aminomethyl-7-deazaguanosine34 in tRNA + S-adenosyl-L-methionine  (intracellular)
   Genes: MetaCyc_GHYL_1596_MONOMER

657. MNXR63854_i, EC 2.4.2.29
   7-ammoniomethyl-7-deazaguanine + a guanine34 in tRNA <-> a 7-aminomethyl-7-deazaguanosine34 in tRNA + guanine  (intracellular)
   Genes: MetaCyc_GHYL_1586_MONOMER

658. MNXR62085_i, EC 2.4.2.29
   H(+) + queuine + a guanine34 in tRNA <-> guanine + queuosine at position 34 of a tRNA  (intracellular)
   Genes: MetaCyc_GHYL_1586_MONOMER

659. MNXR49556_i
   an epoxyqueuosine34 in tRNA <-> queuosine at position 34 of a tRNA  (intracellular)
   Genes: MetaCyc_GHYL_1148_MONOMER

660. S-Adenosyl-L-methionine:unsaturated-phospholipid methyltransferase (cyclizing), EC 2.1.1.79
   H(+) + S-adenosyl-L-homocysteine + a phospholipid cyclopropane fatty acid <-> a phospholipid olefinic fatty acid + S-adenosyl-L-methionine  (intracellular)
   Genes: MetaCyc_GHYL_469_MONOMER

661. S-adenosyl-L-methionine:tRNA 5-methylaminomethyl-2-thiouridine methyltransferase, EC 2.1.1.61
   H(+) + S-adenosyl-L-homocysteine + tRNA containing 5-methylaminomethyl-2-thiouridylate <-> S-adenosyl-L-methionine + a tRNA containing 5-aminomethyl-2-thiouridine  (intracellular)
   Genes: MetaCyc_GHYL_436_MONOMER

662. R02961, EC 2.1.1.72
   H(+) + DNA-6-Methyl-Amino-Purines + S-adenosyl-L-homocysteine <-> DNA-Adenines + S-adenosyl-L-methionine  (intracellular)
   Genes: MetaCyc_GHYL_2556_MONOMER

663. MNXR19361_i, EC 2.1.1.77
   H(+) + S-adenosyl-L-homocysteine + a protein L-β-isoaspartate α-methyl ester <-> S-adenosyl-L-methionine + a [protein]-L-β-isoaspartate  (intracellular)
   Genes: MetaCyc_GHYL_1950_MONOMER or MetaCyc_GHYL_2474_MONOMER

664. MNXR5286_i, EC 2.1.1.107
   H(+) + 2 S-adenosyl-L-homocysteine + precorrin-2(7-) <-> 2 S-adenosyl-L-methionine + uroporphyrinogen III(8-)  (intracellular)
   Genes: MetaCyc_GHYL_3662_MONOMER or MetaCyc_GHYL_3825_MONOMER

665. MNXR1047_i, EC 1.11.1.6
   2 H2O + acetaldehyde <-> hydrogen peroxide + ethanol  (intracellular)
   Genes: MetaCyc_GHYL_281_MONOMER or MetaCyc_GHYL_4434_MONOMER

666. MNXR23435_i, EC 3.1.3.1
   ethanol + phosphate <-> ethyl phosphate(2-) + H2O  (intracellular)
   Genes: MetaCyc_GHYL_956_MONOMER or MetaCyc_GHYL_3657_MONOMER

667. RCH2NH2:oxygen oxidoreductase(deaminating)(flavin-containing), EC 1.4.3.10, 1.4.3.12, 1.4.3.21, 1.4.3.22, 1.4.3.4, 1.4.3.5, 1.4.3.8
   H2O + dioxygen + an alkylamine <-> H(+) + NH4(+) + hydrogen peroxide + aldehyde  (intracellular)
   Genes: MetaCyc_GHYL_467_MONOMER or MetaCyc_GHYL_1436_MONOMER

668. MNXR19275_i, EC 1.3.3.11
   H(+) + 6-(2-azaniumyl-2-carboxylatoethyl)-7,8-dioxo-1,2,3,4,7,8-hexahydroquinoline-2,4-dicarboxylate + 3 dioxygen <-> 4,5-dioxo-4,5-dihydro-1H-pyrrolo[2,3-f]quinoline-2,7,9-tricarboxylate + 2 H2O + 2 hydrogen peroxide  (intracellular)
   Genes: MetaCyc_GHYL_246_MONOMER

669. MNXR21031_i
   (5-hydroxyindol-3-yl)acetaldehyde + L-cysteine zwitterion <-> 5-hydroxyindole thiazolidine carboxylate + H2O  (intracellular)

670. MNXR23192_i
   H(+) + HSO(3)(-) <-> HSO(3)(-)  (intracellular)

671. MNXR63596_i, EC 1.8.4.11
   thioredoxin + a protein-L-methionine-(S)-S-oxide <-> thioredoxin disulfide + H2O + L-methionine zwitterion  (intracellular)
   Genes: MetaCyc_GHYL_1868_MONOMER or MetaCyc_GHYL_2970_MONOMER or MetaCyc_GHYL_4422_MONOMER

672. MNXR61744_i, EC 3.4.11.18
   H2O + a protein with N-terminal methionine <-> L-methionine zwitterion + a peptide  (intracellular)
   Genes: MetaCyc_GHYL_1946_MONOMER

673. MNXR61783_i, EC 3.4.21.83, 3.4.24.16, 3.4.24.70
   oligopeptide <-> a peptide  (intracellular)
   Genes: MetaCyc_GHYL_1661_MONOMER

674. MNXR61809_i, EC 3.4.24.57
   H2O + a O-sialoglycoprotein <-> a peptide  (intracellular)
   Genes: MetaCyc_GHYL_1511_MONOMER

675. MNXR61806_i, EC 3.4.24.32, 3.5.1.28
   H2O + peptidoglycan <-> N-acetylmuramate + a peptide  (intracellular)
   Genes: MetaCyc_GHYL_1146_MONOMER

676. MNXR62447_i, EC 3.4.24.84
   a peptide + a protein c-terminal S-farnesyl-L-cysteine <-> a protein S-farnesyl-L-cysteine  (intracellular)
   Genes: MetaCyc_GHYL_995_MONOMER

677. MNXR61958_i, EC 2.3.2.2
   5-L-glutamyl amino acid + a peptide <-> a (5-L-glutamyl)-L-peptide + an L-amino acid  (intracellular)
   Genes: MetaCyc_GHYL_2602_MONOMER or MetaCyc_GHYL_3857_MONOMER or MetaCyc_GHYL_4410_MONOMER

678. MNXR61739_i, EC 3.4.11.1, 3.4.11.14, 3.4.11.16, 3.4.11.9, 3.4.16.5, 3.4.17.1, 3.4.17.18, 3.4.17.19
   H2O + a peptide <-> an L-amino acid + a peptide  (intracellular)
   Genes: MetaCyc_GHYL_541_MONOMER or MetaCyc_GHYL_2638_MONOMER

679. MNXR61742_i, EC 3.4.11.15, 3.4.11.20, 3.4.11.21, 3.4.11.3, 3.4.11.6, 3.4.18.1, 3.4.21.-, 3.4.21.1, 3.4.21.10, 3.4.21.100, 3.4.21.102, 3.4.21.103, 3.4.21.106, 3.4.21.107, 3.4.21.108, 3.4.21.109, 3.4.21.112, 3.4.21.117, 3.4.21.118, 3.4.21.12, 3.4.21.19, 3.4.21.2, 3.4.21.20, 3.4.21.25, 3.4.21.26, 3.4.21.3, 3.4.21.34, 3.4.21.35, 3.4.21.36, 3.4.21.37, 3.4.21.39, 3.4.21.4, 3.4.21.48, 3.4.21.49, 3.4.21.50, 3.4.21.53, 3.4.21.57, 3.4.21.59, 3.4.21.61, 3.4.21.62, 3.4.21.63, 3.4.21.64, 3.4.21.65, 3.4.21.66, 3.4.21.67, 3.4.21.70, 3.4.21.71, 3.4.21.76, 3.4.21.78, 3.4.21.79, 3.4.21.80, 3.4.21.81, 3.4.21.82, 3.4.21.90, 3.4.21.91, 3.4.21.92, 3.4.21.93, 3.4.21.94, 3.4.21.96, 3.4.21.97, 3.4.21.99, 3.4.22.1, 3.4.22.10, 3.4.22.15, 3.4.22.16, 3.4.22.2, 3.4.22.25, 3.4.22.27, 3.4.22.3, 3.4.22.30, 3.4.22.31, 3.4.22.32, 3.4.22.33, 3.4.22.34, 3.4.22.35, 3.4.22.37, 3.4.22.38, 3.4.22.39, 3.4.22.41, 3.4.22.42, 3.4.22.43, 3.4.22.44, 3.4.22.46, 3.4.22.47, 3.4.22.48, 3.4.22.50, 3.4.22.51, 3.4.22.52, 3.4.22.6, 3.4.22.67, 3.4.22.7, 3.4.22.8, 3.4.23.1, 3.4.23.12, 3.4.23.16, 3.4.23.18, 3.4.23.19, 3.4.23.2, 3.4.23.20, 3.4.23.21, 3.4.23.22, 3.4.23.23, 3.4.23.24, 3.4.23.25, 3.4.23.26, 3.4.23.28, 3.4.23.29, 3.4.23.3, 3.4.23.30, 3.4.23.31, 3.4.23.32, 3.4.23.34, 3.4.23.40, 3.4.23.41, 3.4.23.42, 3.4.23.44, 3.4.23.47, 3.4.23.49, 3.4.23.5, 3.4.24.1, 3.4.24.11, 3.4.24.12, 3.4.24.15, 3.4.24.17, 3.4.24.18, 3.4.24.20, 3.4.24.21, 3.4.24.22, 3.4.24.23, 3.4.24.24, 3.4.24.25, 3.4.24.26, 3.4.24.27, 3.4.24.28, 3.4.24.29, 3.4.24.30, 3.4.24.31, 3.4.24.33, 3.4.24.34, 3.4.24.35, 3.4.24.36, 3.4.24.37, 3.4.24.38, 3.4.24.39, 3.4.24.40, 3.4.24.41, 3.4.24.42, 3.4.24.43, 3.4.24.44, 3.4.24.45, 3.4.24.46, 3.4.24.47, 3.4.24.48, 3.4.24.49, 3.4.24.50, 3.4.24.51, 3.4.24.52, 3.4.24.53, 3.4.24.54, 3.4.24.6, 3.4.24.60, 3.4.24.61, 3.4.24.62, 3.4.24.63, 3.4.24.65, 3.4.24.66, 3.4.24.67, 3.4.24.69, 3.4.24.72, 3.4.24.73, 3.4.24.74, 3.4.24.78, 3.4.24.81, 3.4.24.83, 3.4.24.85, 3.4.25.1, 5.3.4.1
   protein polypeptide chain <-> a peptide  (intracellular)
   Genes: MetaCyc_GHYL_274_MONOMER or MetaCyc_GHYL_609_MONOMER or MetaCyc_GHYL_2585_MONOMER or MetaCyc_GHYL_2583_MONOMER or MetaCyc_GHYL_4001_MONOMER or MetaCyc_GHYL_2135_MONOMER

680. MNXR61786_i, EC 3.4.21.89
   H2O + a peptide with a leader sequence <-> a leader sequence + a peptide  (intracellular)
   Genes: MetaCyc_GHYL_607_MONOMER

681. 2'-Deoxyribonucleoside diphosphate:oxidized-thioredoxin 2'-oxidoreductase, EC 1.17.4.1
   thioredoxin + ribonucleoside diphosphate <-> thioredoxin disulfide + H2O + 2'-deoxyribonucleoside diphosphate  (intracellular)
   Genes: MetaCyc_GHYL_387_MONOMER or MetaCyc_GHYL_388_MONOMER or MetaCyc_GHYL_4312_MONOMER

682. MNXR64198_i
   thioredoxin <-> thioredoxin disulfide + 2 e(-)  (intracellular)

683. MNXR61487_i, EC 2.1.1.63
   a DNA containing 6-O-methylguanine + peptidyl-cysteine <-> DNA (without 6-O-methylguanine) + a protein-S-methyl-L-cysteine  (intracellular)
   Genes: MetaCyc_GHYL_926_MONOMER or MetaCyc_GHYL_2049_MONOMER

684. Glycerophosphodiester glycerophosphohydrolase, EC 3.1.4.46
   H2O + glycerol 1-phosphodiester <-> H(+) + sn-glycerol 3-phosphate(2-) + a primary alcohol  (intracellular)
   Genes: MetaCyc_GHYL_3416_MONOMER or MetaCyc_GHYL_757_MONOMER

685. RXN-13805
   hexadecanedioyl-CoA: C37H60N7O19P3S + sn-glycerol 3-phosphate(2-) <-> CoA + 1-C16:0-DCA-2-LPA: C19H35O9P  (intracellular)
   Genes: MetaCyc_GHYL_619_MONOMER

686. MNXR55516_i, EC 1.1.5.3, 1.1.99.5
   Ubiquinone-8 + sn-glycerol 3-phosphate(2-) <-> ubiquinol-8 + glycerone phosphate  (intracellular)
   Genes: MetaCyc_GHYL_3267_MONOMER

687. MNXR49865_i, EC 1.1.5.3
   glycerone phosphate + an electron-transfer-related quinol <-> an electron-transfer-related quinone + sn-glycerol 3-phosphate(2-)  (intracellular)
   Genes: MetaCyc_GHYL_3267_MONOMER

688. MNXR49244_i, EC 1.1.5.-
   pyruvate + an electron-transfer-related quinol <-> an electron-transfer-related quinone + (R)-lactate  (intracellular)

689. MNXR63856_i
   sn-glycerol 1-phosphate(2-) + a diacylglycerol prolipoprotein <-> a prolipoprotein + sn-glycerol 3-phosphate(2-)  (intracellular)
   Genes: MetaCyc_GHYL_1510_MONOMER

690. MNXR64196_i, EC 2.3.1.117
   H2O + (S)-2,3,4,5-tetrahydrodipicolinate(2-) + succinyl-CoA <-> CoA + L-2-succinylamino-6-oxoheptanedioate(3-)  (intracellular)
   Genes: MetaCyc_GHYL_2553_MONOMER

691. MNXR62144_i, EC 2.8.3.6
   succinate(2-) + 4-methyl-3-oxoadipyl-CoA <-> 4-methyl-3-oxoadipate + succinyl-CoA  (intracellular)
   Genes: MetaCyc_GHYL_841_MONOMER

692. MNXR61879_i, EC 2.3.1.109
   H(+) + CoA + N(2)-(3-carboxylatopropionyl)-L-arginine(1-) <-> L-argininium(1+) + succinyl-CoA  (intracellular)

693. MNXR61631_i, EC 2.8.3.6
   3-oxoadipate + succinyl-CoA <-> 3-oxoadipyl-CoA(5-) + succinate(2-)  (intracellular)
   Genes: MetaCyc_GHYL_841_MONOMER

694. MNXR64187_i, EC 6.2.1.5
   ADP + phosphate + succinyl-CoA <-> CoA + succinate(2-) + ATP  (intracellular)
   Genes: MetaCyc_GHYL_499_MONOMER or MetaCyc_GHYL_2744_MONOMER or MetaCyc_GHYL_500_MONOMER or MetaCyc_GHYL_2743_MONOMER

695. MNXR64188_i, EC 6.2.1.4
   H(+) + CoA + succinate(2-) + GTP <-> GDP(2-) + phosphate + succinyl-CoA  (intracellular)
   Genes: MetaCyc_GHYL_499_MONOMER or MetaCyc_GHYL_2744_MONOMER

696. MNXR61980_i, EC 2.3.1.46
   CoA + O-succinyl-L-homoserinate(1-) <-> L-homoserine zwitterion + succinyl-CoA  (intracellular)

697. MNXR62033_i, EC 5.4.99.2
   (R)-methylmalonyl-CoA <-> succinyl-CoA  (intracellular)
   Genes: MetaCyc_GHYL_2741_MONOMER or MetaCyc_GHYL_3892_MONOMER

698. MNXR55552_i, EC 2.7.6.5
   H(+) + guanosine 3',5'-bis(diphosphate) + AMP <-> ATP + GDP(2-)  (intracellular)
   Genes: MetaCyc_GHYL_739_MONOMER or MetaCyc_GHYL_1926_MONOMER

699. MNXR63988_i, EC 1.17.4.-
   H2O + dGDP + an oxidized NrdH glutaredoxin-like protein <-> GDP(2-) + a reduced NrdH glutaredoxin-like protein  (intracellular)

700. MNXR63987_i, EC 1.17.4.-
   H2O + dADP + an oxidized NrdH glutaredoxin-like protein <-> ADP + a reduced NrdH glutaredoxin-like protein  (intracellular)

701. MNXR62119_i, EC 1.17.4.-
   CDP + an oxidized NrdH glutaredoxin-like protein <-> H2O + dCDP + a reduced NrdH glutaredoxin-like protein  (intracellular)

702. MNXR63986_i, EC 1.17.4.-
   UDP + a reduced NrdH glutaredoxin-like protein <-> H2O + dUDP + an oxidized NrdH glutaredoxin-like protein  (intracellular)

703. Itaconate:CoA ligase (GDP-forming), EC 6.2.1.4
   H(+) + CoA + itaconate(2-) + GTP <-> itaconyl-CoA(5-) + GDP(2-) + phosphate  (intracellular)
   Genes: MetaCyc_GHYL_499_MONOMER or MetaCyc_GHYL_2744_MONOMER

704. MNXR36807_i, EC 2.6.1.50
   1-ammonio-1-deoxy-scyllo-inositol + 2-oxoglutaramate <-> L-glutamine zwitterion + 2D-2,3,5/4,6-pentahydroxycyclohexanone  (intracellular)
   Genes: MetaCyc_GHYL_299_MONOMER or MetaCyc_GHYL_1411_MONOMER or MetaCyc_GHYL_1416_MONOMER

705. MNXR56795_i, EC 4.2.1.44
   H(+) + 3D-3,5/4-trihydroxycyclohexane-1,2-dione + H2O <-> 2D-2,3,5/4,6-pentahydroxycyclohexanone  (intracellular)
   Genes: MetaCyc_GHYL_3363_MONOMER

706. MNXR37110_i, EC 6.3.2.17
   ATP + an N10-formyl-tetrahydrofolate + L-glutamate <-> ADP + an N10-formyl-tetrahydrofolate + phosphate  (intracellular)
   Genes: MetaCyc_GHYL_1705_MONOMER

707. MNXR22733_i, EC 3.5.4.9
   5,10-methenyl-tetrahydropteroyl-[γ-Glu](n) + H2O <-> an N10-formyl-tetrahydrofolate  (intracellular)
   Genes: MetaCyc_GHYL_175_MONOMER or MetaCyc_GHYL_1662_MONOMER

708. MNXR37935_i, EC 6.3.2.17
   a 5,10-methylene-tetrahydrofolate + ATP + L-glutamate <-> a 5,10-methylene-tetrahydrofolate + ADP + phosphate  (intracellular)
   Genes: MetaCyc_GHYL_1705_MONOMER

709. MNXR37108_i, EC 6.3.2.17
   a tetrahydrofolate-glutamate + ATP + L-glutamate <-> a tetrahydrofolate-glutamate + ADP + phosphate  (intracellular)
   Genes: MetaCyc_GHYL_1705_MONOMER

710. MNXR61613_i, EC 2.7.3.9
   pyruvate + 3'-phospho-L-histidine <-> a [protein]-L-histidine + phosphoenolpyruvate  (intracellular)
   Genes: MetaCyc_GHYL_1044_MONOMER

711. MNXR19579_i, EC 2.7.13.3
   H(+) + a protein N-phospho-L-histidine + ADP <-> ATP + a [protein]-L-histidine  (intracellular)
   Genes: MetaCyc_GHYL_109_MONOMER or MetaCyc_GHYL_243_MONOMER or MetaCyc_GHYL_275_MONOMER or MetaCyc_GHYL_384_MONOMER or MetaCyc_GHYL_504_MONOMER or MetaCyc_GHYL_744_MONOMER or MetaCyc_GHYL_1099_MONOMER or MetaCyc_GHYL_1317_MONOMER or MetaCyc_GHYL_1594_MONOMER or MetaCyc_GHYL_1721_MONOMER or MetaCyc_GHYL_1810_MONOMER or MetaCyc_GHYL_1894_MONOMER or MetaCyc_GHYL_1921_MONOMER or MetaCyc_GHYL_2333_MONOMER or MetaCyc_GHYL_2456_MONOMER or MetaCyc_GHYL_2565_MONOMER or MetaCyc_GHYL_2613_MONOMER or MetaCyc_GHYL_2666_MONOMER or MetaCyc_GHYL_2726_MONOMER or MetaCyc_GHYL_2763_MONOMER or MetaCyc_GHYL_3057_MONOMER or MetaCyc_GHYL_3491_MONOMER or MetaCyc_GHYL_3784_MONOMER or MetaCyc_GHYL_3812_MONOMER or MetaCyc_GHYL_3897_MONOMER or MetaCyc_GHYL_3947_MONOMER or MetaCyc_GHYL_4004_MONOMER or MetaCyc_GHYL_4056_MONOMER or MetaCyc_GHYL_4336_MONOMER or MetaCyc_GHYL_4394_MONOMER or MetaCyc_GHYL_47_MONOMER or MetaCyc_GHYL_54_MONOMER or MetaCyc_GHYL_236_MONOMER or MetaCyc_GHYL_1467_MONOMER or MetaCyc_GHYL_1482_MONOMER or MetaCyc_GHYL_2488_MONOMER or MetaCyc_GHYL_2512_MONOMER or MetaCyc_GHYL_2517_MONOMER or MetaCyc_GHYL_2539_MONOMER or MetaCyc_GHYL_2632_MONOMER or MetaCyc_GHYL_2762_MONOMER or MetaCyc_GHYL_2855_MONOMER or MetaCyc_GHYL_3413_MONOMER or MetaCyc_GHYL_3510_MONOMER or MetaCyc_GHYL_3751_MONOMER or MetaCyc_GHYL_4151_MONOMER or MetaCyc_GHYL_4168_MONOMER or MetaCyc_GHYL_4232_MONOMER or MetaCyc_GHYL_4265_MONOMER or MetaCyc_GHYL_4426_MONOMER

712. 2-Acetolactate pyruvate-lyase (carboxylating), EC 2.2.1.6
   pyruvate + 2-Hydroxyethyl-ThPP <-> H(+) + 2-acetyllactate + Thiamine diphosphate  (intracellular)
   Genes: Lcho_2892 or Lcho_2893

713. MNXR22557_i
   pyruvate + hydroxylamine <-> H2O + pyruvate oxime  (intracellular)

714. MNXR22275_i, EC 1.7.9.-
   H2O + 2 an oxidized pseudoazurin + dinitrogen oxide <-> 2 H(+) + a reduced pseudoazurin + 2 nitric oxide  (intracellular)
   Genes: MetaCyc_GHYL_1487_MONOMER

715. MNXR61623_i, EC 2.8.3.9
   acetoacetate + butanoyl-CoA <-> butyrate + acetoacetyl-CoA  (intracellular)
   Genes: MetaCyc_GHYL_2528_MONOMER

716. MNXR10776_i, EC 3.1.1.13, 3.1.1.2, 3.1.1.3
   H(+) + butyrate + 1,2-dibutyrin <-> tributyrin + H2O  (intracellular)
   Genes: MetaCyc_GHYL_1037_MONOMER

717. MNXR444_i, EC 4.2.1.3
   H2O + cis-aconitate(3-) <-> D-threo-isocitrate(3-)  (intracellular)

718. RXN-14047
   citrate <-> D-threo-isocitrate(3-)  (intracellular)
   Genes: MetaCyc_GHYL_2755_MONOMER

719. MNXR62026_i, EC 2.1.2.9
   (6S)-5,6,7,8-tetrahydrofolate + N-formylmethionyl-tRNA(fMet) <-> 10-formyltetrahydrofolate(2-) + L-methionyl-tRNA(fMet)  (intracellular)
   Genes: MetaCyc_GHYL_356_MONOMER